Carotenoid biosynthesis in Geobacillus thermoleovorans CCB_US3_UF5
Subsystem of Path2Models BMID000000140560, a genome-scale metabolic model of Geobacillus thermoleovorans CCB_US3_UF5. It holds 1 reaction and 1 gene.
The model assigns no subsystems; reactions are grouped by the KEGG pathway of their KEGG reaction, so a group may be only a fragment of its pathway. Arrows are two-way because the pipeline did not curate directions.

- lycopene <-> 7,7',9,9'-tetra-cis-lycopene in the intracellular. 7,9,7',9'-tetracis-lycopene cis-trans-isomerase (EC 5.2.1.13), encoded by GTCCBUS3UF5_19920.